Alanine and Aspartate Metabolism in an organism or community that the file does not name
Subsystem of E. coli iJR904 (bioasp/meneco-pp), a genome-scale metabolic model of an organism or community that the file does not name. It holds 8 reactions.
The model file names no subsystems; reactions are grouped by the subsystem or pathway that their identifiers have in BiGG, VMH, KEGG or MetaCyc, so a group may be only a fragment of its pathway.

- ala-L <=> ala-D in the cytosol. Alanine racemase (EC 5.1.1.1), no gene assigned.
- ala-D + Flavin adenine dinucleotide oxidized + H2O => Pyruvate + Flavin adenine dinucleotide reduced + Ammonium in the cytosol. D-Amino acid dehydrogenase (EC 1.4.99.1), no gene assigned.
- 2-Oxoglutarate + ala-L <=> Pyruvate + glu-L in the cytosol. L-alanine transaminase (EC 2.6.1.2), no gene assigned.
- 2-Oxoglutarate + asp-L <=> glu-L + Oxaloacetate in the cytosol. Aspartate transaminase (EC 2.6.1.1), no gene assigned.
- asn-L + H2O => asp-L + Ammonium in the cytosol. L-asparaginase (EC 3.5.1.1, 3.5.1.38, 3.5.5.4), no gene assigned.
- asp-L + ATP C10H12N5O13P3 + gln-L + H2O => H+ + glu-L + Diphosphate + asn-L + AMP C10H12N5O7P in the cytosol. Asparagine synthase (glutamine-hydrolysing) (EC 6.3.5.4), no gene assigned.
- asp-L + ATP C10H12N5O13P3 + Ammonium => H+ + Diphosphate + asn-L + AMP C10H12N5O7P in the cytosol. Asparagine synthetase (EC 6.3.1.1, 6.3.5.4), no gene assigned.
- asp-L => Ammonium + Fumarate in the cytosol. L-aspartase (EC 4.3.1.1), no gene assigned.